Path2Models BMID000000141991: Taurine and hypotaurine metabolism
Organism: Bacillus cereus (strain B4264)
4 reactions and 12 genes.
The model assigns no subsystems; reactions are grouped by the KEGG pathway of their KEGG reaction, so a group may be only a fragment of its pathway. Arrows are two-way because the pipeline did not curate directions.

reaction | equation | compartment | EC | gene rule | PMID
MNXR621_i: L-Alanine:NAD+ oxidoreductase (deaminating) | H2O + L-alanine zwitterion + NAD(+) <-> H(+) + NADH(2-) + NH4(+) + pyruvate | intracellular | 1.4.1.1 | BCB4264_A0630 or BCB4264_A4731 or MetaCyc_GI1K_628_MONOMER or MetaCyc_GI1K_4687_MONOMER | -
MNXR32818_i: L-glutamate:NAD+ oxidoreductase (deaminating) | H2O + NAD(+) + L-glutamate <-> H(+) + NADH(2-) + NH4(+) + 2-oxoglutarate | intracellular | 1.4.1.2, 1.4.1.3, 1.4.1.4 | BCB4264_A1546 or BCB4264_A0535 or BCB4264_A1601 or MetaCyc_GI1K_1533_MONOMER | -
MNXR4502_i: acetyl-CoA:phosphate acetyltransferase | CoA + acetyl phosphate(2-) <-> acetyl-CoA(4-) + phosphate | intracellular | 2.3.1.8 | BCB4264_A5510 or MetaCyc_GI1K_5461_MONOMER | -
MNXR390_i: ATP:acetate phosphotransferase | acetyl phosphate(2-) + ADP <-> acetate + ATP | intracellular | 2.7.2.1, 2.7.2.15 | BCB4264_A4746 or MetaCyc_GI1K_4702_MONOMER | -

Genes: BCB4264_A0630, BCB4264_A4731, MetaCyc_GI1K_628_MONOMER, MetaCyc_GI1K_4687_MONOMER, BCB4264_A1546, BCB4264_A0535, BCB4264_A1601, MetaCyc_GI1K_1533_MONOMER, BCB4264_A5510, MetaCyc_GI1K_5461_MONOMER, BCB4264_A4746, MetaCyc_GI1K_4702_MONOMER